A KEGG organism pathway
Organism: Sphingobium sp. WTD-1 (Prokaryotes > Bacteria > Alphaproteobacteria > Sphingobium)
Genes are placed on KEGG's reference pathway by orthology. The organism may not use every step.
Only part of this genome's gene assignments is listed here.

Genes
N6H05_22160: isocitrate dehydrogenase [K00031; EC 1.1.1.42]
N6H05_16985: AMP-binding protein [K01897; EC 6.2.1.3]
N6H05_26365: long-chain fatty acid--CoA ligase [K01897; EC 6.2.1.3]
nudC (N6H05_03980): NAD+ diphosphatase [K03426; EC 3.6.1.22]
N6H05_00560: catalase [K03781; EC 1.11.1.6]
N6H05_02960: catalase [K03781; EC 1.11.1.6]
N6H05_27890: catalase [K03781; EC 1.11.1.6]
N6H05_11280: superoxide dismutase family protein [K04565; EC 1.15.1.1]

This pathway is Peroxisome - Sphingobium sp. WTD-1.
KEGG pathway spwt04146
Class: Cellular Processes > Transport and catabolism
